KBase model GCF_000013085.1: Purine metabolism
Organism: Rhodospirillum rubrum ATCC 11170
52 reactions and 37 genes.
The model file names no subsystems; reactions are grouped by the subsystem or pathway that their identifiers have in BiGG, VMH, KEGG or MetaCyc, so a group may be only a fragment of its pathway.

1. guanosine-3',5'-bis(diphosphate) 3'-diphosphohydrolase (rxn00242_c0), EC 3.1.7.2
   H2O + Guanosine 3',5'-bis(diphosphate) → PPi + GDP  (cytosol)
   Genes: Rru_A1856

2. ATP:AMP phosphotransferase (rxn00097_c0), EC 2.7.4.3
   ATP + AMP + H+ ⇌ 2 ADP  (cytosol)
   Genes: Rru_A2667

3. 1-(5-Phospho-D-ribosyl)-5-amino-4-imidazolecarboxylate carboxy-lyase (rxn02938_c0), EC 4.1.1.21
   H+ + 5'-Phosphoribosyl-4-carboxy-5-aminoimidazole → CO2 + AIR  (cytosol)
   Genes: (Rru_A1050 and Rru_A1051) or Rru_A1051 or Rru_A1050

4. 2-(Formamido)-N1-(5-phosphoribosyl)acetamidine cyclo-ligase (ADP-forming) (rxn02937_c0), EC 6.3.3.1
   ATP + 5'-Phosphoribosylformylglycinamidine ⇌ ADP + Phosphate + H+ + AIR  (cytosol)
   Genes: Rru_A2167

5. 2'-Deoxyguanosine 5'-monophosphate phosphohydrolase (rxn01445_c0), EC 3.1.3.5
   H2O + dGMP → Phosphate + Deoxyguanosine  (cytosol)
   Genes: Rru_A2483

6. dGTP triphosphohydrolase (rxn01352_c0), EC 3.1.5.1
   H2O + dGTP ⇌ Deoxyguanosine + Triphosphate  (cytosol)
   Genes: Rru_A1780

7. Deoxyguanosine:orthophosphate ribosyltransferase (rxn01446_c0), EC 2.4.2.1, 2.4.2.4
   Phosphate + Deoxyguanosine ⇌ Guanine + deoxyribose-1-phosphate  (cytosol)
   Genes: Rru_A0046

8. guanosine:phosphate alpha-D-ribosyltransferase (rxn01548_c0), EC 2.4.2.1, 2.4.2.15
   Phosphate + Guanosine ⇌ Guanine + Ribose 1-phosphate  (cytosol)
   Genes: Rru_A0046

9. GMP:diphosphate 5-phospho-alpha-D-ribosyltransferase (rxn00915_c0), EC 2.4.2.22, 2.4.2.7, 2.4.2.8
   PRPP + Guanine → PPi + H+ + GMP  (cytosol)
   Genes: Rru_A1955 and Rru_A3319

10. Guanosine 5'-monophosphate phosphohydrolase (rxn00913_c0), EC 3.1.3.5
   H2O + GMP → Phosphate + Guanosine  (cytosol)
   Genes: Rru_A2483

11. ATP:GMP phosphotransferase (rxn00239_c0), EC 2.7.4.8
   ATP + H+ + GMP ⇌ ADP + GDP  (cytosol)
   Genes: Rru_A0429

12. inosine:phosphate alpha-D-ribosyltransferase (rxn01358_c0), EC 2.4.2.1, 2.4.2.15
   Phosphate + Inosine ⇌ HYXN + Ribose 1-phosphate  (cytosol)
   Genes: Rru_A0046

13. Deoxyinosine:orthophosphate ribosyltransferase (rxn01985_c0), EC 2.4.2.1, 2.4.2.4
   Phosphate + Deoxyinosine ⇌ HYXN + deoxyribose-1-phosphate  (cytosol)
   Genes: Rru_A0046

14. Deoxyadenosine:orthophosphate ribosyltransferase (rxn01859_c0), EC 2.4.2.1
   Phosphate + Deoxyadenosine ⇌ Adenine + deoxyribose-1-phosphate  (cytosol)
   Genes: Rru_A0046

15. AMP:diphosphate phospho-D-ribosyltransferase (rxn00139_c0), EC 2.4.2.7, 2.4.2.8
   PRPP + Adenine → PPi + AMP + H+  (cytosol)
   Genes: Rru_A0607

16. Adenosine:phosphate alpha-D-ribosyltransferase (rxn01138_c0), EC 2.4.2.1
   Phosphate + Adenosine ⇌ Adenine + Ribose 1-phosphate  (cytosol)
   Genes: Rru_A0046

17. Xanthosine:orthophosphate ribosyltransferase (rxn01649_c0), EC 2.4.2.-, 2.4.2.1
   Phosphate + Xanthosine ⇌ XAN + Ribose 1-phosphate  (cytosol)
   Genes: Rru_A0046

18. XMP:pyrophosphate phosphoribosyltransferase (rxn01544_c0), EC 2.4.2.22, 2.4.2.8
   PRPP + XAN → PPi + H+ + XMP  (cytosol)
   Genes: Rru_A1955 and Rru_A3319

19. Xanthosine-5'-phosphate:L-glutamine amido-ligase (AMP-forming) (rxn00917_c0), EC 6.3.5.2
   H2O + ATP + L-Glutamine + XMP → PPi + AMP + L-Glutamate + 3 H+ + GMP  (cytosol)
   Genes: Rru_A0355

20. Xanthosine 5'-phosphate phosphohydrolase (rxn01961_c0), EC 3.1.3.5
   H2O + XMP → Phosphate + Xanthosine  (cytosol)
   Genes: Rru_A2483

21. IMP:NAD+ oxidoreductase (rxn00834_c0), EC 1.1.1.205
   H2O + NAD + IMP ⇌ NADH + H+ + XMP  (cytosol)
   Genes: Rru_A0244

22. 2'-Deoxyguanosine 5'-triphosphate:oxydized-thioredoxin 2'-oxidoreductase (rxn05234_c0), EC 1.17.4.2
   GTP + trdrd → H2O + dGTP + trdox  (cytosol)
   Genes: Rru_A1276

23. ATP:dGDP phosphotransferase (rxn01353_c0), EC 2.7.4.6
   ATP + dGDP ⇌ ADP + dGTP  (cytosol)
   Genes: Rru_A2169

24. rxn04457 (rxn04457_c0)
   5-Hydroxy-2-oxo-4-ureido-2,5-dihydro-1H-imidazole-5-carboxylate → CO2 + (R)-Allantoin  (cytosol)

25. 5-phosphoribosylamine:diphosphate phospho-alpha-D-ribosyltransferase (glutamate-amidating) (rxn00790_c0), EC 2.4.2.14
   H2O + L-Glutamine + PRPP → PPi + L-Glutamate + H+ + 5-Phosphoribosylamine  (cytosol)
   Genes: Rru_A0404

26. 5-Phospho-D-ribosylamine:glycine ligase (ADP-forming) (rxn02895_c0), EC 6.3.4.13
   ATP + Glycine + 5-Phosphoribosylamine → ADP + Phosphate + H+ + GAR  (cytosol)
   Genes: Rru_A0646

27. 10-Formyltetrahydrofolate:5'-phosphoribosylglycinamide formyltransferase (rxn03004_c0), EC 2.1.2.2
   10-Formyltetrahydrofolate + GAR ⇌ H+ + Tetrahydrofolate + N-Formyl-GAR  (cytosol)
   Genes: Rru_A2168

28. 10-Formyltetrahydrofolate:5'-phosphoribosyl-5-amino-4-imidazolecarboxamide formyltransferase (rxn03137_c0), EC 2.1.2.3
   10-Formyltetrahydrofolate + AICAR ⇌ Tetrahydrofolate + FAICAR  (cytosol)
   Genes: Rru_A3655

29. IMP 1,2-hydrolase (decyclizing) (rxn00832_c0), EC 2.1.2.3, 3.5.4.10
   H2O + IMP ⇌ FAICAR  (cytosol)
   Genes: Rru_A3655

30. 5'-Phosphoribosylformylglycinamide:L-glutamine amido-ligase (ADP-forming) (rxn03084_c0), EC 6.3.5.3
   H2O + ATP + L-Glutamine + N-Formyl-GAR → ADP + Phosphate + L-Glutamate + H+ + 5'-Phosphoribosylformylglycinamidine  (cytosol)
   Genes: Rru_A0709 and Rru_A0708 and Rru_A0710

31. ATP:GDP phosphotransferase (rxn00237_c0), EC 2.7.4.6
   ATP + GDP ⇌ ADP + GTP  (cytosol)
   Genes: Rru_A2169

32. Adenosine 5'-monophosphate phosphohydrolase (rxn00132_c0), EC 3.1.3.5
   H2O + AMP → Phosphate + Adenosine  (cytosol)
   Genes: Rru_A2483

33. Adenosine aminohydrolase (rxn01137_c0), EC 3.5.4.4
   H2O + H+ + Adenosine → NH3 + Inosine  (cytosol)
   Genes: Rru_A0766

34. IMP:L-aspartate ligase (GDP-forming) (rxn00838_c0), EC 6.3.4.4
   GTP + L-Aspartate + IMP → Phosphate + GDP + 2 H+ + Adenylosuccinate  (cytosol)
   Genes: Rru_A1964 and Rru_A1106

35. N6-(1,2-dicarboxyethyl)AMP AMP-lyase (fumarate-forming) (rxn00800_c0), EC 4.3.2.2
   Adenylosuccinate ⇌ AMP + Fumarate  (cytosol)
   Genes: Rru_A0716 and Rru_A1963

36. 1-(5'-Phosphoribosyl)-5-amino-4-(N-succinocarboxamide)-imidazole AMP-lyase (rxn03136_c0), EC 4.3.2.2
   SAICAR ⇌ H+ + Fumarate + AICAR  (cytosol)
   Genes: Rru_A0716 and Rru_A1963

37. Inosine 5'-monophosphate phosphohydrolase (rxn00831_c0), EC 3.1.3.5, 3.1.3.99
   H2O + IMP → Phosphate + Inosine  (cytosol)
   Genes: Rru_A2483

38. ATP:(d)GMP phosphotransferase (rxn01509_c0), EC 2.7.4.12, 2.7.4.8
   ATP + H+ + dGMP ⇌ ADP + dGDP  (cytosol)
   Genes: Rru_A0429

39. 1-(5-Phosphoribosyl)-5-amino-4-carboxyimidazole:L-aspartate ligase (ADP-forming) (rxn03147_c0), EC 6.3.2.6
   ATP + L-Aspartate + 5'-Phosphoribosyl-4-carboxy-5-aminoimidazole → ADP + Phosphate + H+ + SAICAR  (cytosol)
   Genes: Rru_A0711

40. ATP:IDP phosphotransferase (rxn00515_c0), EC 2.7.4.6
   ATP + IDP ⇌ ADP + ITP  (cytosol)
   Genes: Rru_A2169

41. ADPribose ribophosphohydrolase (rxn00775_c0), EC 3.6.1.-, 3.6.1.13, 3.6.1.21
   H2O + ADPribose → AMP + 2 H+ + ribose-5-phosphate  (cytosol)
   Genes: Rru_A1525

42. 2'-Deoxyadenosine 5'-diphosphate:oxidized-thioredoxin 2'-oxidoreductase (rxn05231_c0), EC 1.17.4.1
   ADP + trdrd → H2O + dADP + trdox  (cytosol)
   Genes: Rru_A1445 or Rru_A1444

43. ATP:dAMP phosphotransferase (rxn01127_c0), EC 2.7.4.11, 2.7.4.3
   ATP + H+ + dAMP ⇌ ADP + dADP  (cytosol)
   Genes: Rru_A2667

44. ATP:dADP phosphotransferase (rxn00839_c0), EC 2.7.4.6
   ATP + dADP ⇌ ADP + dATP  (cytosol)
   Genes: Rru_A2169

45. ATP:sulfate adenylyltransferase (rxn00379_c0), EC 2.7.7.4
   ATP + Sulfate ⇌ PPi + APS  (cytosol)
   Genes: Rru_A2289 or Rru_A2290

46. ATP:adenylylsulfate 3'-phosphotransferase (rxn00361_c0), EC 2.7.1.25
   ATP + APS ⇌ ADP + 3-phosphoadenylylsulfate + H+  (cytosol)
   Genes: Rru_A2290

47. ATP:GTP 3'-diphosphotransferase (rxn00303_c0), EC 2.7.6.5
   ATP + GTP ⇌ AMP + 2 H+ + Guanosine 5'-triphosphate,3'-diphosphate  (cytosol)
   Genes: Rru_A1856

48. ATP diphosphate-lyase (cyclizing; 3',5'-cyclic-AMP-forming) (rxn00065_c0), EC 4.6.1.1
   ATP → PPi + H+ + cAMP  (cytosol)
   Genes: (Rru_A1071 and Rru_A3262 and Rru_A2354) or (Rru_A1071 and Rru_A3262 and Rru_A2354)

49. 2'-Deoxyadenosine 5'-monophosphate phosphohydrolase (rxn01507_c0), EC 3.1.3.5
   H2O + dAMP → Phosphate + Deoxyadenosine  (cytosol)
   Genes: Rru_A2483

50. Deoxyadenosine aminohydrolase (rxn01858_c0), EC 3.5.4.4
   H2O + H+ + Deoxyadenosine → NH3 + Deoxyinosine  (cytosol)
   Genes: Rru_A0766

51. 2'-Deoxyguanosine 5'-diphosphate:oxidized-thioredoxin 2'-oxidoreductase (rxn05233_c0), EC 1.17.4.1
   GDP + trdrd → H2O + dGDP + trdox  (cytosol)
   Genes: Rru_A1445 or Rru_A1444

52. 2'-Deoxyadenosine 5'-triphosphate:oxydized-thioredoxin 2'-oxidoreductase (rxn05232_c0), EC 1.17.4.2
   ATP + trdrd → H2O + dATP + trdox  (cytosol)
   Genes: Rru_A1276